One subsystem of Roseibacterium-elongatum (paromita98/RECONSTRUCTION-OF-GENOME-SCALE-METABOLIC-MODEL), a genome-scale metabolic model of Roseicyclus elongatus: 5 reactions and 13 genes.

1. Benzaldehyde:NAD+ oxidoreductase, EC 1.2.1.29
   H2O + NAD + Benzaldehyde ⇌ 2 H+ + NADH + Benzoate  (cytosol)
   Genes: NZ_CP004372_1_1262286_1260907 or NZ_CP004372_1_2198510_2197071 or NZ_CP004372_1_3537400_3535985 or NZ_CP004372_1_561590_560148 or NZ_CP004372_1_776143_774692

2. Gentisate aldehyde:NAD+ oxidoreductase, EC 1.2.1.29
   H2O + NAD + Gentisate aldehyde ⇌ 2 H+ + NADH + Gentisate  (cytosol)
   Genes: NZ_CP004372_1_1262262_1260847 or NZ_CP004372_1_2198519_2197092 or NZ_CP004372_1_3537424_3536006 or NZ_CP004372_1_561590_560148 or NZ_CP004372_1_776143_774692

3. 4-Hydroxyphenylacetaldehyde:NAD+ oxidoreductase, EC 1.2.1.29
   H2O + NAD + 4-Hydroxyphenylacetaldehyde ⇌ 2 H+ + NADH + 4-Hydroxyphenylacetate  (cytosol)
   Genes: NZ_CP004372_1_1262262_1260847 or NZ_CP004372_1_1632638_1631514 or NZ_CP004372_1_2198519_2197092 or NZ_CP004372_1_3537403_3535997 or NZ_CP004372_1_561590_560148 or NZ_CP004372_1_776122_774692

4. 3,4-Dihydroxyphenylacetaldehyde:NAD+ oxidoreductase, EC 1.2.1.3, 1.1.1.70
   H2O + NAD + Protocatechuatealdehyde ⇌ 2 H+ + NADH + Homoprotocatechuate  (cytosol)
   Genes: NZ_CP004372_1_1262271_1260901 or NZ_CP004372_1_1632638_1631514 or NZ_CP004372_1_2198519_2197092 or NZ_CP004372_1_3537424_3536006 or NZ_CP004372_1_561590_560148 or NZ_CP004372_1_776110_774680

5. p-cumic aldehyde:NAD+ oxidoreductase, EC 1.2.1.29
   H2O + NAD + Cuminaldehyde ⇌ 2 H+ + NADH + p-Cumate  (cytosol)
   Genes: NZ_CP004372_1_1262262_1260847 or NZ_CP004372_1_2198519_2197092 or NZ_CP004372_1_3537424_3536006 or NZ_CP004372_1_561590_560148 or NZ_CP004372_1_776143_774692

Subsystem: p-cymene degradation to p-cumate